Phenylalanine metabolism in Neosartorya fumigata (strain ATCC MYA-4609 / Af293 / CBS 101355 / FGSC A1100)
Subsystem of Path2Models BMID000000141325, a genome-scale metabolic model of Neosartorya fumigata (strain ATCC MYA-4609 / Af293 / CBS 101355 / FGSC A1100). It holds 15 reactions and 31 genes.
The model assigns no subsystems; reactions are grouped by the KEGG pathway of their KEGG reaction, so a group may be only a fragment of its pathway. Arrows are two-way because the pipeline did not curate directions.

1. 4-Coumarate:CoA ligase (AMP-forming) (MNXR227_i), EC 6.2.1.12
   diphosphate(3-) + AMP + 4-coumaroyl-CoA ⇌ CoA + ATP + trans-4-coumarate  (intracellular)
   Genes: AFUA_1G13110

2. L-phenylalanine carboxy-lyase (phenylethylamine-forming) (MNXR4257_i), EC 4.1.1.28, 4.1.1.53
   H(+) + L-phenylalanine ⇌ CO(2) + phenylethylamine  (intracellular)
   Genes: AFUA_3G02240

3. Phenylpyruvate:oxygen oxidoreductase (hydroxylating,decarboxylating) (MNXR4405_i), EC 1.13.11.27
   CO(2) + (2-hydroxyphenyl)acetate ⇌ keto-phenylpyruvate + dioxygen  (intracellular)
   Genes: AFUA_1G11560 or hppD or AFUA_3G03510 or AFUA_3G14820 or AFUA_4G10620

4. Phenethylamine:oxygen oxidoreductase (deaminating) (MNXR4149_i), EC 1.4.3.21, 1.4.3.22, 1.4.3.4, 1.4.3.6
   H2O + dioxygen + phenylethylamine ⇌ NH4(+) + hydrogen peroxide + phenylacetaldehyde  (intracellular)
   Genes: AFUA_1G13440 or AFUA_3G00680 or AFUA_3G14590 or AFUA_5G01470 or AFUA_5G07360 or AFUA_7G04180 or AFUA_7G08470 or AFUA_3G00100

5. 2-phenylacetamide amidohydrolase (MNXR706_i), EC 3.5.1.4
   H(+) + H2O + 2-phenylacetamide ⇌ H(+) + NH4(+) + phenylacetate  (intracellular)
   Genes: AFUA_1G14880 or gmdB or AFUA_5G09140 or gmdA

6. L-phenylalanine:NAD+ oxidoreductase (deaminating) (MNXR7121_i), EC 1.4.1.20, 1.4.1.9
   H2O + NAD(+) + L-phenylalanine ⇌ H(+) + NADH(2-) + NH4(+) + keto-phenylpyruvate  (intracellular)
   Genes: AFUA_1G04160 or AFUA_1G14090 or AFUA_2G09650 or aro8 or AFUA_4G10410 or AFUA_6G02490

7. Phenylacetaldehyde:NAD+ oxidoreductase (MNXR652_i), EC 1.2.1.39, 1.2.1.5
   H2O + phenylacetaldehyde + NAD(+) ⇌ 2 H(+) + NADH(2-) + phenylacetate  (intracellular)
   Genes: AFUA_4G08600 or AFUA_4G13500

8. R05487 (MNXR16142_i), EC 1.14.13.-
   H2O + (2-hydroxyphenyl)acetate + NAD(+) ⇌ H(+) + NADH(2-) + dioxygen + phenylacetate  (intracellular)
   Genes: AFUA_5G01710

9. (S)-3-hydroxyacyl-CoA:NAD+ oxidoreductase (MNXR60328_i), EC 1.1.1.157, 1.1.1.35
   H(+) + NADH(2-) + 3-oxoadipyl-CoA(5-) ⇌ 3-hydroxyadipyl-CoA + NAD(+)  (intracellular)
   Genes: AFUA_4G04410

10. (3S)-3-hydroxyacyl-CoA hydro-lyase (MNXR60329_i), EC 4.2.1.17
   H2O + 2,3-didehydroadipoyl-CoA ⇌ 3-hydroxyadipyl-CoA  (intracellular)
   Genes: echA

11. L-Phenylalanine:oxygen 2-oxidoreductase (decarboxylating) (MNXR59176_i), EC 1.11.1.21, 1.11.1.7
   dioxygen + L-phenylalanine ⇌ CO(2) + 2-phenylacetamide  (intracellular)
   Genes: cat2

12. L-Phenylalanine:oxygen oxidoreductase (deaminating) (MNXR10200_i), EC 1.4.3.2
   H2O + dioxygen + L-phenylalanine ⇌ NH4(+) + keto-phenylpyruvate + hydrogen peroxide  (intracellular)
   Genes: AFUA_1G04160 or AFUA_1G14090 or AFUA_2G09650 or aro8 or AFUA_4G10410 or AFUA_6G02490

13. L-Phenylalanine:2-oxoglutarate aminotransferase (MNXR32168_i), EC 2.6.1.1, 2.6.1.24, 2.6.1.42, 2.6.1.5, 2.6.1.57, 2.6.1.58, 2.6.1.60, 2.6.1.7, 2.6.1.9
   2-oxoglutarate + L-phenylalanine ⇌ keto-phenylpyruvate + L-glutamate  (intracellular)
   Genes: aro8 or AFUA_1G14090 or AFUA_1G04160 or AFUA_2G09650 or AFUA_4G10410 or AFUA_6G02490

14. L-phenylalanine:pyruvate aminotransferase (MNXR8072_i), EC 2.6.1.58
   pyruvate + L-phenylalanine ⇌ keto-phenylpyruvate + L-alanine zwitterion  (intracellular)
   Genes: AFUA_1G04160 or AFUA_1G14090 or AFUA_2G09650 or aro8 or AFUA_4G10410 or AFUA_6G02490

15. Aldehyde:NADP+ oxidoreductase (MNXR653_i), EC 1.2.1.39, 1.2.1.5
   H2O + phenylacetaldehyde + NADP(+) ⇌ H(+) + H(+) + phenylacetate + NADPH  (intracellular)
   Genes: AFUA_4G08600 or AFUA_4G13500